# De Novo Triacylglycerol Biosynthesis TG(14:1(9Z)/24:1(15Z)/18:1(9Z)) (PW172228)

Organism: Rattus norvegicus
Category: Metabolic
Propagated by homology from PW021797

## Reactions among these elements
1. Dihydroxyacetone phosphate + NADH => Glycerol 3-phosphate + NAD; enzyme: Glycerol-3-phosphate dehydrogenase [NAD(+)], cytoplasmic
2. Myristoleoyl-CoA + Glycerol 3-phosphate => Coenzyme A + LysoPA(14:1(9Z)/0:0); enzyme: Glycerol-3-phosphate acyltransferase (Gpat2)
3. LysoPA(14:1(9Z)/0:0) + Nervonoyl-CoA => Coenzyme A + PA(14:1(9Z)/24:1(15Z)); enzyme: 1-Acyl-sn-glycerol-3-phosphate acyltransferase
4. PA(14:1(9Z)/24:1(15Z)) + Water => DG(14:1(9Z)/24:1(15Z)/0:0) + Phosphate; enzyme: Phosphatidate phosphatase
5. DG(14:1(9Z)/24:1(15Z)/0:0) + Oleoyl-CoA => TG(14:1(9Z)/24:1(15Z)/18:1(9Z)) + Coenzyme A; enzyme: Diacylglycerol O-acyltransferase

## Proteins
Glycerol-3-phosphate dehydrogenase [NAD(+)], cytoplasmic (Gpd1, Q5I0F4)

## Metabolites
Coenzyme A; DG(14:1(9Z)/24:1(15Z)/0:0); Dihydroxyacetone phosphate; Glycerol 3-phosphate; Hydrogen Ion; LysoPA(14:1(9Z)/0:0); Myristoleoyl-CoA; NAD; NADH; Nervonoyl-CoA; Oleoyl-CoA; PA(14:1(9Z)/24:1(15Z)); Phosphate; TG(14:1(9Z)/24:1(15Z)/18:1(9Z)); Water

## Description
A triglyceride (TG, triacylglycerol, TAG, or triacylglyceride) is an ester derived from glycerol and three fatty acids. Triglycerides are the main constituents of body fat in humans and other animals, as well as vegetable fat. They are also present in the blood to enable the bidirectional transference of adipose fat and blood glucose from the liver, and are a major component of human skin oils. (Wikipedia) De novo biosynthesis of triglycerides is also known as the phosphatidic acid pathway, and it is mainly associated with the liver and adipose tissue. All membrane-localized enzymes are coloured dark green in the image. First, dihydroxyacetone phosphate (or glycerone phosphate) from glycolysis is used by the cytosolic enzyme glycerol-3-phosphate dehydrogenase [NAD(+)] to synthesize sn-glycerol 3-phosphate. Second, the mitochondrial outer membrane enzyme glycerol-3-phosphate acyltransferase esterifies an acyl-group to the sn-1 position of sn-glycerol 3-phosphate to form 1-acyl-sn-glycerol 3-phosphate (lysophosphatidic acid or LPA). The next three steps are localized to the endoplasmic reticulum membrane. The enzyme 1-acyl-sn-glycerol-3-phosphate acyltransferase converts LPA into phosphatidic acid (1,2-diacyl-sn-glycerol 3-phosphate) by esterifying an acyl-group to the sn-2 position of the glycerol backbone. Next, magnesium-dependent phosphatidate phosphatase catalyzes the conversion of phosphatidic acid into diacylglycerol. Last, the enzyme diacylglycerol O-acyltransferase synthesizes triacylglycerol from diacylglycerol and a fatty acyl-CoA.